# Fatty acid metabolism - Pteropus alecto (black flying fox) (part 2 of 2)
KEGG pathway pale01212
Organism: Pteropus alecto (black flying fox) (Eukaryotes > Animals > Mammals > Chiroptera)
Projected from a reference pathway through KEGG orthologs, so not all of it need apply to this organism.

beta-Oxidation (module M00087, complete in this genome):
25. Butanoyl-CoA <=> Crotonoyl-CoA. Butanoyl-CoA + FAD <=> FADH2 + Crotonoyl-CoA (R01175, EC 1.3.3.6, 1.3.8.1, 1.3.8.7). Catalysed by acyl-CoA oxidase: ACOX3, ACOX1; butyryl-CoA dehydrogenase: ACADS; acyl-CoA dehydrogenase: ACADM; short-chain 2-methylacyl-CoA dehydrogenase: ACADSB.
26. Crotonoyl-CoA <=> (S)-3-Hydroxybutanoyl-CoA. (S)-3-Hydroxybutanoyl-CoA <=> Crotonoyl-CoA + H2O (R03026, EC 4.2.1.17). Catalysed by enoyl-CoA hydratase: ECHS1; enoyl-CoA hydratase / 3-hydroxyacyl-CoA dehydrogenase / 3,2-trans-enoyl-CoA isomerase: EHHADH; enoyl-CoA hydratase / long-chain 3-hydroxyacyl-CoA dehydrogenase: HADHA.
27. (S)-3-Hydroxybutanoyl-CoA <=> Acetoacetyl-CoA. (S)-3-Hydroxybutanoyl-CoA + NAD+ <=> Acetoacetyl-CoA + NADH + H+ (R01975, EC 1.1.1.35). Catalysed by 3-hydroxyacyl-CoA dehydrogenase: HADH; enoyl-CoA hydratase / 3-hydroxyacyl-CoA dehydrogenase / 3,2-trans-enoyl-CoA isomerase: EHHADH.
28. Acetoacetyl-CoA <=> Acetyl-CoA. 2 Acetyl-CoA <=> CoA + Acetoacetyl-CoA (R00238, EC 2.3.1.16, 2.3.1.9). Catalysed by acetyl-CoA C-acetyltransferase: ACAT2, ACAT1; acetyl-CoA acyltransferase 2: ACAA2; acetyl-CoA acyltransferase: HADHB; acetyl-CoA acyltransferase 1: ACAA1.

Fatty acid elongation in mitochondria (module M00085, complete in this genome):
1. Acyl-CoA + Acetyl-CoA => 3-Oxoacyl-CoA. Acyl-CoA + Acetyl-CoA <=> CoA + 3-Oxoacyl-CoA (R00391, EC 2.3.1.16). Catalysed by acetyl-CoA acyltransferase 2: ACAA2; acetyl-CoA acyltransferase: HADHB.
2. 3-Oxoacyl-CoA => (3S)-3-Hydroxyacyl-CoA. (3S)-3-Hydroxyacyl-CoA + NAD+ <=> 3-Oxoacyl-CoA + NADH + H+ (R01778, EC 1.1.1.211, 1.1.1.35). Catalysed by 3-hydroxyacyl-CoA dehydrogenase: HADH; enoyl-CoA hydratase / long-chain 3-hydroxyacyl-CoA dehydrogenase: HADHA.
3. (3S)-3-Hydroxyacyl-CoA => trans-2,3-Dehydroacyl-CoA. (3S)-3-Hydroxyacyl-CoA <=> trans-2,3-Dehydroacyl-CoA + H2O (R02685, EC 4.2.1.17). Catalysed by enoyl-CoA hydratase: ECHS1; enoyl-CoA hydratase / long-chain 3-hydroxyacyl-CoA dehydrogenase: HADHA.
4. trans-2,3-Dehydroacyl-CoA => Acyl-CoA. Acyl-CoA + NADP+ <=> trans-2,3-Dehydroacyl-CoA + NADPH + H+ (R07162, EC 1.3.1.38). Catalysed by mitochondrial enoyl-[acyl-carrier protein] reductase / trans-2-enoyl-CoA reductase: MECR.
5. From the substrate of step 1: Butanoyl-CoA + Acetyl-CoA <=> 3-Oxohexanoyl-CoA. Reaction R01177 (ACAT2, ACAT1, ACAA2, HADHB, ACAA1), as in step 24 of module M00087.
6. 3-Oxohexanoyl-CoA <=> (S)-Hydroxyhexanoyl-CoA. Reaction R04748 (HADH, EHHADH, HADHA), as in step 23 of module M00087.
7. (S)-Hydroxyhexanoyl-CoA <=> trans-Hex-2-enoyl-CoA. Reaction R04749 (ECHS1, EHHADH, HADHA), as in step 22 of module M00087.
8. trans-Hex-2-enoyl-CoA => Hexanoyl-CoA. trans-Hex-2-enoyl-CoA + NADPH + H+ <=> Hexanoyl-CoA + NADP+ (R06985, EC 1.3.1.38). Catalysed by mitochondrial enoyl-[acyl-carrier protein] reductase / trans-2-enoyl-CoA reductase: MECR.
9. Hexanoyl-CoA + Acetyl-CoA <=> 3-Oxooctanoyl-CoA. Reaction R04747 (ACAA2, HADHB, ACAA1), as in step 20 of module M00087.
10. 3-Oxooctanoyl-CoA <=> (S)-3-Hydroxyoctanoyl-CoA. Reaction R04745 (HADH, EHHADH, HADHA), as in step 19 of module M00087.
11. (S)-3-Hydroxyoctanoyl-CoA <=> trans-Oct-2-enoyl-CoA. Reaction R04746 (ECHS1, EHHADH, HADHA), as in step 18 of module M00087.
12. trans-Oct-2-enoyl-CoA => Octanoyl-CoA. Octanoyl-CoA + NADP+ <=> trans-Oct-2-enoyl-CoA + NADPH + H+ (R03776, EC 1.3.1.38). Catalysed by mitochondrial enoyl-[acyl-carrier protein] reductase / trans-2-enoyl-CoA reductase: MECR.
13. Octanoyl-CoA + Acetyl-CoA <=> 3-Oxodecanoyl-CoA. Reaction R03778 (ACAA2, HADHB, ACAA1), as in step 16 of module M00087.
14. 3-Oxodecanoyl-CoA <=> (S)-Hydroxydecanoyl-CoA. Reaction R04743 (HADH, EHHADH, HADHA), as in step 15 of module M00087.
15. (S)-Hydroxydecanoyl-CoA <=> trans-Dec-2-enoyl-CoA. Reaction R04744 (ECHS1, EHHADH, HADHA), as in step 14 of module M00087.
16. trans-Dec-2-enoyl-CoA => Decanoyl-CoA. Decanoyl-CoA + NADP+ <=> trans-Dec-2-enoyl-CoA + NADPH + H+ (R04753, EC 1.3.1.38). Catalysed by mitochondrial enoyl-[acyl-carrier protein] reductase / trans-2-enoyl-CoA reductase: MECR.
17. Decanoyl-CoA + Acetyl-CoA <=> 3-Oxododecanoyl-CoA. Reaction R04742 (ACAA2, HADHB, ACAA1), as in step 12 of module M00087.
18. 3-Oxododecanoyl-CoA <=> (S)-3-Hydroxydodecanoyl-CoA. Reaction R04741 (HADH, EHHADH, HADHA), as in step 11 of module M00087.
19. (S)-3-Hydroxydodecanoyl-CoA <=> 2-trans-Dodecenoyl-CoA. Reaction R04170 (ECHS1, EHHADH, HADHA), as in step 10 of module M00087.
20. 2-trans-Dodecenoyl-CoA => Lauroyl-CoA. Lauroyl-CoA + NADP+ <=> 2-trans-Dodecenoyl-CoA + NADPH + H+ (R03856, EC 1.3.1.38). Catalysed by mitochondrial enoyl-[acyl-carrier protein] reductase / trans-2-enoyl-CoA reductase: MECR.
21. Lauroyl-CoA + Acetyl-CoA <=> 3-Oxotetradecanoyl-CoA. Reaction R03858 (ACAA2, HADHB, ACAA1), as in step 8 of module M00087.
22. 3-Oxotetradecanoyl-CoA <=> (S)-3-Hydroxytetradecanoyl-CoA. Reaction R04739 (HADH, EHHADH, HADHA), as in step 7 of module M00087.
23. (S)-3-Hydroxytetradecanoyl-CoA <=> trans-Tetradec-2-enoyl-CoA. Reaction R04740 (ECHS1, EHHADH, HADHA), as in step 6 of module M00087.
24. trans-Tetradec-2-enoyl-CoA => Tetradecanoyl-CoA. Tetradecanoyl-CoA + NADP+ <=> trans-Tetradec-2-enoyl-CoA + NADPH + H+ (R03989, EC 1.3.1.38). Catalysed by mitochondrial enoyl-[acyl-carrier protein] reductase / trans-2-enoyl-CoA reductase: MECR.
25. Tetradecanoyl-CoA + Acetyl-CoA <=> 3-Oxopalmitoyl-CoA. Reaction R03991 (ACAA2, HADHB, ACAA1), as in step 4 of module M00087.
26. 3-Oxopalmitoyl-CoA <=> (S)-3-Hydroxyhexadecanoyl-CoA. Reaction R04737 (HADH, EHHADH, HADHA), as in step 3 of module M00087.
27. (S)-3-Hydroxyhexadecanoyl-CoA <=> trans-Hexadec-2-enoyl-CoA. Reaction R04738 (ECHS1, EHHADH, HADHA), as in step 2 of module M00087.
28. trans-Hexadec-2-enoyl-CoA => Palmitoyl-CoA. Palmitoyl-CoA + NADP+ <=> trans-Hexadec-2-enoyl-CoA + NADPH + H+ (R01278, EC 1.3.1.38). Catalysed by mitochondrial enoyl-[acyl-carrier protein] reductase / trans-2-enoyl-CoA reductase: MECR.

beta-Oxidation, peroxisome, VLCFA (module M00861, complete in this genome):
1. (6Z,9Z,12Z,15Z,18Z,21Z)-Tetracosahexaenoyl-CoA => (2E,6Z,9Z,12Z,15Z,18Z,21Z)-Tetracosaheptaenoyl-CoA. (6Z,9Z,12Z,15Z,18Z,21Z)-Tetracosahexaenoyl-CoA + Oxygen <=> (2E,6Z,9Z,12Z,15Z,18Z,21Z)-Tetracosaheptaenoyl-CoA + Hydrogen peroxide (R07934, EC 1.3.3.6). Catalysed by acyl-CoA oxidase: ACOX3, ACOX1.
2. (2E,6Z,9Z,12Z,15Z,18Z,21Z)-Tetracosaheptaenoyl-CoA => (3R,6Z,9Z,12Z,15Z,18Z,21Z)-3-Hydroxytetracosahexaenoyl-CoA. (3R,6Z,9Z,12Z,15Z,18Z,21Z)-3-Hydroxytetracosahexaenoyl-CoA <=> (2E,6Z,9Z,12Z,15Z,18Z,21Z)-Tetracosaheptaenoyl-CoA + H2O (R07935, EC 4.2.1.119). Catalysed by (3R)-3-hydroxyacyl-CoA dehydrogenase / 3a,7a,12a-trihydroxy-5b-cholest-24-enoyl-CoA hydratase / enoyl-CoA hydratase 2: HSD17B4 (102887000).
3. (3R,6Z,9Z,12Z,15Z,18Z,21Z)-3-Hydroxytetracosahexaenoyl-CoA => (6Z,9Z,12Z,15Z,18Z,21Z)-3-Oxotetracosahexaenoyl-CoA. (3R,6Z,9Z,12Z,15Z,18Z,21Z)-3-Hydroxytetracosahexaenoyl-CoA + NAD+ <=> (6Z,9Z,12Z,15Z,18Z,21Z)-3-Oxotetracosahexaenoyl-CoA + NADH + H+ (R07936, EC 1.1.1.-). Catalysed by (3R)-3-hydroxyacyl-CoA dehydrogenase / 3a,7a,12a-trihydroxy-5b-cholest-24-enoyl-CoA hydratase / enoyl-CoA hydratase 2: HSD17B4.
4. (6Z,9Z,12Z,15Z,18Z,21Z)-3-Oxotetracosahexaenoyl-CoA => (4Z,7Z,10Z,13Z,16Z,19Z)-Docosahexaenoyl-CoA. (4Z,7Z,10Z,13Z,16Z,19Z)-Docosahexaenoyl-CoA + Acetyl-CoA <=> CoA + (6Z,9Z,12Z,15Z,18Z,21Z)-3-Oxotetracosahexaenoyl-CoA (R07937, EC 2.3.1.16, 2.3.1.176). Catalysed by acetyl-CoA acyltransferase 1: ACAA1; sterol carrier protein 2: SCP2 (102884769).
5. New starting compound: (6Z,9Z,12Z,15Z,18Z)-Tetracosapentaenoyl-CoA => (2E,6Z,9Z,12Z,15Z,18Z)-Tetracosahexaenoyl-CoA. (6Z,9Z,12Z,15Z,18Z)-Tetracosapentaenoyl-CoA + Oxygen <=> (2E,6Z,9Z,12Z,15Z,18Z)-Tetracosahexaenoyl-CoA + Hydrogen peroxide (R07950, EC 1.3.3.6). Catalysed by acyl-CoA oxidase: ACOX3, ACOX1.
6. (2E,6Z,9Z,12Z,15Z,18Z)-Tetracosahexaenoyl-CoA => (3R,6Z,9Z,12Z,15Z,18Z)-3-Hydroxytetracosapentaenoyl-CoA. (3R,6Z,9Z,12Z,15Z,18Z)-3-Hydroxytetracosapentaenoyl-CoA <=> (2E,6Z,9Z,12Z,15Z,18Z)-Tetracosahexaenoyl-CoA + H2O (R07951, EC 4.2.1.119). Catalysed by (3R)-3-hydroxyacyl-CoA dehydrogenase / 3a,7a,12a-trihydroxy-5b-cholest-24-enoyl-CoA hydratase / enoyl-CoA hydratase 2: HSD17B4.
7. (3R,6Z,9Z,12Z,15Z,18Z)-3-Hydroxytetracosapentaenoyl-CoA => (6Z,9Z,12Z,15Z,18Z)-3-Oxotetracosapentaenoyl-CoA. (3R,6Z,9Z,12Z,15Z,18Z)-3-Hydroxytetracosapentaenoyl-CoA + NAD+ <=> (6Z,9Z,12Z,15Z,18Z)-3-Oxotetracosapentaenoyl-CoA + NADH + H+ (R07952, EC 1.1.1.-). Catalysed by (3R)-3-hydroxyacyl-CoA dehydrogenase / 3a,7a,12a-trihydroxy-5b-cholest-24-enoyl-CoA hydratase / enoyl-CoA hydratase 2: HSD17B4.
8. (6Z,9Z,12Z,15Z,18Z)-3-Oxotetracosapentaenoyl-CoA => (4Z,7Z,10Z,13Z,16Z)-Docosapentaenoyl-CoA. (4Z,7Z,10Z,13Z,16Z)-Docosapentaenoyl-CoA + Acetyl-CoA <=> CoA + (6Z,9Z,12Z,15Z,18Z)-3-Oxotetracosapentaenoyl-CoA (R07953, EC 2.3.1.16, 2.3.1.176). Catalysed by acetyl-CoA acyltransferase 1: ACAA1; sterol carrier protein 2: SCP2.

Fatty acid biosynthesis, initiation (module M00082, complete in this genome):
1. Acetyl-CoA => Malonyl-CoA. ATP + Acetyl-CoA + HCO3- <=> ADP + Orthophosphate + Malonyl-CoA (R00742, EC 6.4.1.2). Catalysed by acetyl-CoA carboxylase / biotin carboxylase 1: ACACA (102895052).
2. Malonyl-CoA => Malonyl-[acyl-carrier protein]. Malonyl-CoA + Acyl-carrier protein <=> CoA + Malonyl-[acyl-carrier protein] (R01626, EC 2.3.1.39, 2.3.1.85). Catalysed by [acyl-carrier-protein] S-malonyltransferase: MCAT (102883234); fatty acid synthase, animal type: FASN.
3. From the substrate of step 1: Acetyl-CoA => Acetyl-[acyl-carrier protein]. Acetyl-CoA + Acyl-carrier protein <=> CoA + Acetyl-[acyl-carrier protein] (R01624, EC 2.3.1.85). Catalysed by fatty acid synthase, animal type: FASN.
4. Acetyl-[acyl-carrier protein] + Malonyl-[acyl-carrier protein] => Acetoacetyl-[acp]. Reaction R04355 (FASN, OXSM), as in step 1 of module M00083.

Further reactions:
- Hexadecanoic acid => Palmitoyl-CoA. ATP + Hexadecanoic acid + CoA <=> AMP + Palmitoyl-CoA + Diphosphate (R01280, EC 6.2.1.3). Catalysed by long-chain-fatty-acid---CoA ligase: ACSL5 (102881062), 102887938, ACSL6 (102893287), ACSL3 (102894212), ACSL1 (102898695); long-chain-fatty-acid---CoA ligase: ACSBG2 (102883863), ACSBG1 (102890617).
- Hexadecanoyl-[acp] => Hexadecanoic acid. Hexadecanoyl-[acp] + H2O <=> Acyl-carrier protein + Hexadecanoic acid (R01706, EC 2.3.1.85). Catalysed by fatty acid synthase, animal type: FASN.
- Hexadecanoyl-[acp] => 3-Oxostearoyl-[acp]. Hexadecanoyl-[acp] + Malonyl-[acyl-carrier protein] <=> 3-Oxostearoyl-[acp] + Acyl-carrier protein + CO2 (R07762, EC 2.3.1.179, 2.3.1.199). Catalysed by 3-oxoacyl-[acyl-carrier-protein] synthase II: OXSM; elongation of very long chain fatty acids protein 6: ELOVL6 (102883753).
- Palmitoyl-CoA => Hexadecanoic acid. Palmitoyl-CoA + H2O <=> CoA + Hexadecanoic acid (R01274, EC 3.1.2.22). Catalysed by palmitoyl-protein thioesterase: PPT2 (102897388), PPT1 (102898049).
- Palmitoyl-CoA => 3-Oxostearoyl-CoA. Malonyl-CoA + Palmitoyl-CoA <=> 3-Oxostearoyl-CoA + CoA + CO2 (R07758, EC 2.3.1.199). Catalysed by elongation of very long chain fatty acids protein 6: ELOVL6.
- 3-Oxostearoyl-CoA => 3-Hydroxyoctadecanoyl-CoA. 3-Oxostearoyl-CoA + NADPH + H+ <=> 3-Hydroxyoctadecanoyl-CoA + NADP+ (R07759, EC 1.1.1.330). Catalysed by 17beta-estradiol 17-dehydrogenase / very-long-chain 3-oxoacyl-CoA reductase: HSD17B12 (102889386).
- 3-Hydroxyoctadecanoyl-CoA => (2E)-Octadecenoyl-CoA. 3-Hydroxyoctadecanoyl-CoA <=> (2E)-Octadecenoyl-CoA + H2O (R07760, EC 4.2.1.134). Catalysed by very-long-chain (3R)-3-hydroxyacyl-CoA dehydratase: HACD3 (102878765), HACD4 (102881141), HACD2 (102890540), HACD1 (102896669).
- (2E)-Octadecenoyl-CoA => Stearoyl-CoA. (2E)-Octadecenoyl-CoA + NADPH + H+ <=> Stearoyl-CoA + NADP+ (R07761, EC 1.3.1.93). Catalysed by very-long-chain enoyl-CoA reductase: TECR (102887858).
- Links Stearoyl-CoA and Oleoyl-CoA. Stearoyl-CoA + 2 Ferrocytochrome b5 + Oxygen + 2 H+ <=> Oleoyl-CoA + 2 Ferricytochrome b5 + 2 H2O (R02222, EC 1.14.19.1). Catalysed by stearoyl-CoA desaturase (Delta-9 desaturase): SCD (102878466), SCD5 (102891827).
- Linoleoyl-CoA => gamma-Linolenoyl-CoA. Linoleoyl-CoA + 2 Ferrocytochrome b5 + Oxygen + 2 H+ <=> gamma-Linolenoyl-CoA + 2 Ferricytochrome b5 + 2 H2O (R03814, EC 1.14.19.3). Catalysed by acyl-CoA 6-desaturase (Delta-6 desaturase): FADS2 (102894063).
- (9Z,12Z,15Z)-Octadecatrienoyl-CoA => (6Z,9Z,12Z,15Z)-Octadecatetraenoyl-CoA. (9Z,12Z,15Z)-Octadecatrienoyl-CoA + 2 Ferrocytochrome b5 + Oxygen + 2 H+ <=> (6Z,9Z,12Z,15Z)-Octadecatetraenoyl-CoA + 2 Ferricytochrome b5 + 2 H2O (R07933, EC 1.14.19.3). Catalysed by acyl-CoA 6-desaturase (Delta-6 desaturase): FADS2.
- Oleoyl-CoA => (6Z,9Z)-Octadecadienoyl-CoA. Oleoyl-CoA + 2 Ferrocytochrome b5 + Oxygen + 2 H+ <=> (6Z,9Z)-Octadecadienoyl-CoA + 2 Ferricytochrome b5 + 2 H2O (R12167, EC 1.14.19.3). Catalysed by acyl-CoA 6-desaturase (Delta-6 desaturase): FADS2.
- L-Palmitoylcarnitine => Palmitoyl-CoA. Palmitoyl-CoA + L-Carnitine <=> CoA + L-Palmitoylcarnitine (R01923, EC 2.3.1.21). Catalysed by carnitine O-palmitoyltransferase 1, liver isoform: CPT1A (102886073); carnitine O-palmitoyltransferase 2: CPT2 (102886099); carnitine O-palmitoyltransferase 1, muscle isoform: CPT1B (102879520); carnitine O-palmitoyltransferase 1, brain isoform: CPT1C (102878033).
- (9Z,12Z,15Z,18Z,21Z)-Tetracosapentaenoyl-CoA => (6Z,9Z,12Z,15Z,18Z,21Z)-Tetracosahexaenoyl-CoA. (9Z,12Z,15Z,18Z,21Z)-Tetracosapentaenoyl-CoA + 2 Ferrocytochrome b5 + Oxygen + 2 H+ <=> (6Z,9Z,12Z,15Z,18Z,21Z)-Tetracosahexaenoyl-CoA + 2 Ferricytochrome b5 + 2 H2O (R11110, EC 1.14.19.3). Catalysed by acyl-CoA 6-desaturase (Delta-6 desaturase): FADS2.
- (9Z,12Z,15Z,18Z)-Tetracosatetraenoyl-CoA => (6Z,9Z,12Z,15Z,18Z)-Tetracosapentaenoyl-CoA. (9Z,12Z,15Z,18Z)-Tetracosatetraenoyl-CoA + 2 Ferrocytochrome b5 + Oxygen + 2 H+ <=> (6Z,9Z,12Z,15Z,18Z)-Tetracosapentaenoyl-CoA + 2 Ferricytochrome b5 + 2 H2O (R11111, EC 1.14.19.3). Catalysed by acyl-CoA 6-desaturase (Delta-6 desaturase): FADS2.
- Icosenoyl-CoA => (8Z,11Z)-Icosadienoyl-CoA. Icosenoyl-CoA + 2 Ferrocytochrome b5 + Oxygen + 2 H+ <=> (8Z,11Z)-Icosadienoyl-CoA + 2 Ferricytochrome b5 + 2 H2O (R12168, EC 1.14.19.3). Catalysed by acyl-CoA 6-desaturase (Delta-6 desaturase): FADS2.
- (8Z,11Z)-Icosadienoyl-CoA => (5Z,8Z,11Z)-Icosatrienoyl-CoA. (8Z,11Z)-Icosadienoyl-CoA + 2 Ferrocytochrome b5 + Oxygen + 2 H+ <=> (5Z,8Z,11Z)-Icosatrienoyl-CoA + 2 Ferricytochrome b5 + 2 H2O (R12169, EC 1.14.19.44). Catalysed by acyl-CoA (8-3)-desaturase (Delta-5 desaturase): FADS1 (102894313).
- (11Z,14Z,17Z)-Icosatrienoyl-CoA => (8Z,11Z,14Z,17Z)-Icosatetraenoyl-CoA. (11Z,14Z,17Z)-Icosatrienoyl-CoA + 2 Ferrocytochrome b5 + Oxygen + 2 H+ <=> (8Z,11Z,14Z,17Z)-Icosatetraenoyl-CoA + 2 Ferricytochrome b5 + 2 H2O (R12170, EC 1.14.19.3). Catalysed by acyl-CoA 6-desaturase (Delta-6 desaturase): FADS2.
- (8Z,11Z,14Z,17Z)-Icosatetraenoyl-CoA => (5Z,8Z,11Z,14Z,17Z)-Icosapentaenoyl-CoA. (8Z,11Z,14Z,17Z)-Icosatetraenoyl-CoA + 2 Ferrocytochrome b5 + Oxygen + 2 H+ <=> (5Z,8Z,11Z,14Z,17Z)-Icosapentaenoyl-CoA + 2 Ferricytochrome b5 + 2 H2O (R11060, EC 1.14.19.44). Catalysed by acyl-CoA (8-3)-desaturase (Delta-5 desaturase): FADS1.
- (11Z,14Z)-Icosadienoyl-CoA => 8,11,14-Eicosatrienoyl-CoA. (11Z,14Z)-Icosadienoyl-CoA + 2 Ferrocytochrome b5 + Oxygen + 2 H+ <=> 8,11,14-Eicosatrienoyl-CoA + 2 Ferricytochrome b5 + 2 H2O (R12171, EC 1.14.19.3). Catalysed by acyl-CoA 6-desaturase (Delta-6 desaturase): FADS2.
- 8,11,14-Eicosatrienoyl-CoA => Arachidonyl-CoA. 8,11,14-Eicosatrienoyl-CoA + 2 Ferrocytochrome b5 + Oxygen + 2 H+ <=> Arachidonyl-CoA + 2 Ferricytochrome b5 + 2 H2O (R11059, EC 1.14.19.44). Catalysed by acyl-CoA (8-3)-desaturase (Delta-5 desaturase): FADS1.
- Malonate => Malonyl-CoA. ATP + Malonate + CoA <=> AMP + Diphosphate + Malonyl-CoA (R12300, EC 6.2.1.76, 6.2.1.-). Catalysed by malonyl-CoA/methylmalonyl-CoA synthetase: ACSF3 (102888559).

Other genes on the map:
- ELOVL2 (102891448): elongation of very long chain fatty acids protein 2 [K10205; EC 2.3.1.199]
- ELOVL5 (102895992): elongation of very long chain fatty acids protein 5 isoform X2 [K10244; EC 2.3.1.199]
- ELOVL1 (102880850): elongation of very long chain fatty acids protein 1 isoform X1 [K10247; EC 2.3.1.199]
- ELOVL3 (102885120): elongation of very long chain fatty acids protein 3 [K10248; EC 2.3.1.199]
- ELOVL4 (102897900): elongation of very long chain fatty acids protein 4 [K10249; EC 2.3.1.199]
- ELOVL7 (102878282): elongation of very long chain fatty acids protein 7 isoform X1 [K10250; EC 2.3.1.199]
- HSD17B8 (102889883): estradiol 17-beta-dehydrogenase 8 [K13370; EC 1.1.1.62, 1.1.1.239]

Modules complete in this genome:
- beta-Oxidation, acyl-CoA synthesis (M00086)
- Fatty acid elongation in endoplasmic reticulum (M00415)
- Fatty acid biosynthesis, initiation (M00082)
- Fatty acid biosynthesis, elongation (M00083)
- Fatty acid elongation in mitochondria (M00085)
- beta-Oxidation (M00087)
- beta-Oxidation, peroxisome, VLCFA (M00861)
- Fatty acid biosynthesis in mitochondria, animals (M00873)
